Citric acid cycle in Yersinia enterocolitica FORC 002
Subsystem of AGORA2 Yersinia enterocolitica FORC 002, a genome-scale metabolic model of Yersinia enterocolitica FORC 002, version 2.01. It holds 19 reactions and 25 genes.

1. aconitase (half-reaction A, Citrate hydro-lyase), EC 4.2.1.3
   Citrate <=> cis-Aconitate + H2O  (cytosol)
   Genes: Yersinia_enterocolitica_FORC_002__.RAST.CDS.749 or (unknown gene and Yersinia_enterocolitica_FORC_002__.RAST.CDS.2263)

2. aconitase (half-reaction B, Isocitrate hydro-lyase), EC 4.2.1.3
   cis-Aconitate + H2O <=> Isocitrate  (cytosol)
   Genes: Yersinia_enterocolitica_FORC_002__.RAST.CDS.749 or (unknown gene and Yersinia_enterocolitica_FORC_002__.RAST.CDS.2263)

3. Isocitrate lyase, EC 4.1.3.1
   Isocitrate => glyoxylate + Succinate  (cytosol)
   Genes: Yersinia_enterocolitica_FORC_002__.RAST.CDS.4078

4. succinate dehydrogenase, EC 1.3.5.2
   FAD + Succinate <=> FADH2 + Fumarate  (cytosol)
   Genes: Yersinia_enterocolitica_FORC_002__.RAST.CDS.1259 or Yersinia_enterocolitica_FORC_002__.RAST.CDS.1260 or ((Yersinia_enterocolitica_FORC_002__.RAST.CDS.1261 or Yersinia_enterocolitica_FORC_002__.RAST.CDS.406) and (Yersinia_enterocolitica_FORC_002__.RAST.CDS.1262 or Yersinia_enterocolitica_FORC_002__.RAST.CDS.405) and unknown gene) or Yersinia_enterocolitica_FORC_002__.RAST.CDS.403 or Yersinia_enterocolitica_FORC_002__.RAST.CDS.404

5. fumarate reductase, EC 1.3.99.1
   Fumarate + Menaquinol 8 => Menaquinone 8 + Succinate  (cytosol)
   Genes: (Yersinia_enterocolitica_FORC_002__.RAST.CDS.406 or Yersinia_enterocolitica_FORC_002__.RAST.CDS.1261) or (Yersinia_enterocolitica_FORC_002__.RAST.CDS.404 and Yersinia_enterocolitica_FORC_002__.RAST.CDS.1260 and unknown genes and Yersinia_enterocolitica_FORC_002__.RAST.CDS.403 and Yersinia_enterocolitica_FORC_002__.RAST.CDS.1259) or ((Yersinia_enterocolitica_FORC_002__.RAST.CDS.406 or Yersinia_enterocolitica_FORC_002__.RAST.CDS.1261) and (Yersinia_enterocolitica_FORC_002__.RAST.CDS.405 or Yersinia_enterocolitica_FORC_002__.RAST.CDS.1262))

6. succinate dehydrogenase (irreversible), EC 1.3.5.2
   Ubiquinone-8 + Succinate => Fumarate + Ubiquinol-8  (cytosol)
   Genes: (Yersinia_enterocolitica_FORC_002__.RAST.CDS.406 or Yersinia_enterocolitica_FORC_002__.RAST.CDS.1261) or (Yersinia_enterocolitica_FORC_002__.RAST.CDS.404 and Yersinia_enterocolitica_FORC_002__.RAST.CDS.1260 and unknown genes and Yersinia_enterocolitica_FORC_002__.RAST.CDS.403 and Yersinia_enterocolitica_FORC_002__.RAST.CDS.1259) or ((Yersinia_enterocolitica_FORC_002__.RAST.CDS.1261 or Yersinia_enterocolitica_FORC_002__.RAST.CDS.406) and (Yersinia_enterocolitica_FORC_002__.RAST.CDS.1262 or Yersinia_enterocolitica_FORC_002__.RAST.CDS.405))

7. fumarate reductase, EC 1.3.99.1
   2-Demethylmenaquinol 8 + Fumarate => 2-Demethylmenaquinone 8 + Succinate  (cytosol)
   Genes: (Yersinia_enterocolitica_FORC_002__.RAST.CDS.406 or Yersinia_enterocolitica_FORC_002__.RAST.CDS.1261) or (Yersinia_enterocolitica_FORC_002__.RAST.CDS.404 and Yersinia_enterocolitica_FORC_002__.RAST.CDS.1260 and unknown genes and Yersinia_enterocolitica_FORC_002__.RAST.CDS.403 and Yersinia_enterocolitica_FORC_002__.RAST.CDS.1259) or ((Yersinia_enterocolitica_FORC_002__.RAST.CDS.1262 or Yersinia_enterocolitica_FORC_002__.RAST.CDS.405) and (Yersinia_enterocolitica_FORC_002__.RAST.CDS.1261 or Yersinia_enterocolitica_FORC_002__.RAST.CDS.406))

8. succinyl-CoA synthetase (ADP-forming), EC 6.2.1.5
   ATP + CoA + Succinate <=> ADP + phosphate + Succinyl-CoA  (cytosol)
   Genes: Yersinia_enterocolitica_FORC_002__.RAST.CDS.1265 and Yersinia_enterocolitica_FORC_002__.RAST.CDS.1266

9. succinyl-CoA:enzyme N6-(dihydrolipoyl)lysine S-succinyltransferase, irreversible
   dihydrolipoamide + Succinyl-CoA => S-Succinyldihydrolipoamide + CoA  (cytosol)
   Genes: Yersinia_enterocolitica_FORC_002__.RAST.CDS.1264

10. 3-Carboxy-1-hydroxypropyl-ThPP:lipoamide, EC 1.2.4.2
   3-Carboxy-1-hydroxypropyl-ThPP + lipoamide <=> S-Succinyldihydrolipoamide + Thiamine diphosphate  (cytosol)
   Genes: Yersinia_enterocolitica_FORC_002__.RAST.CDS.1263

11. 2-oxoglutarate dehydrogenase, EC 1.2.4.2
   2-Oxoglutarate + H+ + Thiamine diphosphate => 3-Carboxy-1-hydroxypropyl-ThPP + CO2  (cytosol)
   Genes: Yersinia_enterocolitica_FORC_002__.RAST.CDS.1263

12. fumarate reductase, EC 1.3.99.1
   Fumarate + Ubiquinol-8 => Ubiquinone-8 + Succinate  (cytosol)

13. Fumarase, EC 4.2.1.2
   Fumarate + H2O <=> L-malate  (cytosol)
   Genes: (Yersinia_enterocolitica_FORC_002__.RAST.CDS.4238 or Yersinia_enterocolitica_FORC_002__.RAST.CDS.886) or Yersinia_enterocolitica_FORC_002__.RAST.CDS.2209

14. Malate Dehydrogenase, EC 1.1.1.299, 1.1.1.37
   L-malate + NAD+ <=> H+ + NADH + Oxaloacetate  (cytosol)
   Genes: Yersinia_enterocolitica_FORC_002__.RAST.CDS.454

15. Oxaloacetate synthase, reversible, EC 2.3.3.1, 2.3.3.3, 4.1.3.7
   Citrate + CoA + H+ <=> Acetyl-CoA + H2O + Oxaloacetate  (cytosol)
   Genes: Yersinia_enterocolitica_FORC_002__.RAST.CDS.1258

16. phosphoenolpyruvate carboxykinase, EC 4.1.1.49
   ATP + Oxaloacetate => ADP + CO2 + Phosphoenolpyruvate  (cytosol)
   Genes: Yersinia_enterocolitica_FORC_002__.RAST.CDS.4188

17. malic enzyme (NAD), EC 1.1.1.38
   L-malate + NAD+ => CO2 + NADH + Pyruvate  (cytosol)
   Genes: Yersinia_enterocolitica_FORC_002__.RAST.CDS.1422

18. Citrate Lyase, EC 4.1.3.6
   Citrate => Acetate + Oxaloacetate  (cytosol)
   Genes: Yersinia_enterocolitica_FORC_002__.RAST.CDS.1602 or Yersinia_enterocolitica_FORC_002__.RAST.CDS.1603 or Yersinia_enterocolitica_FORC_002__.RAST.CDS.1601

19. succinate dehyrdogenase, EC 1.3.99.1
   FADH2 + Ubiquinone-8 <=> FAD + Ubiquinol-8  (cytosol)
   Genes: ((Yersinia_enterocolitica_FORC_002__.RAST.CDS.406 or Yersinia_enterocolitica_FORC_002__.RAST.CDS.1261) and (Yersinia_enterocolitica_FORC_002__.RAST.CDS.1262 or Yersinia_enterocolitica_FORC_002__.RAST.CDS.405)) or Yersinia_enterocolitica_FORC_002__.RAST.CDS.1259 or Yersinia_enterocolitica_FORC_002__.RAST.CDS.1260

Genes: Yersinia_enterocolitica_FORC_002__.RAST.CDS.1263, Yersinia_enterocolitica_FORC_002__.RAST.CDS.749, Yersinia_enterocolitica_FORC_002__.RAST.CDS.2263, Yersinia_enterocolitica_FORC_002__.RAST.CDS.1602, Yersinia_enterocolitica_FORC_002__.RAST.CDS.1603, Yersinia_enterocolitica_FORC_002__.RAST.CDS.1601, Yersinia_enterocolitica_FORC_002__.RAST.CDS.406, Yersinia_enterocolitica_FORC_002__.RAST.CDS.1261, Yersinia_enterocolitica_FORC_002__.RAST.CDS.404, Yersinia_enterocolitica_FORC_002__.RAST.CDS.1260, Yersinia_enterocolitica_FORC_002__.RAST.CDS.403, Yersinia_enterocolitica_FORC_002__.RAST.CDS.1259, Yersinia_enterocolitica_FORC_002__.RAST.CDS.405, Yersinia_enterocolitica_FORC_002__.RAST.CDS.1262, Yersinia_enterocolitica_FORC_002__.RAST.CDS.4238, Yersinia_enterocolitica_FORC_002__.RAST.CDS.886, Yersinia_enterocolitica_FORC_002__.RAST.CDS.2209, Yersinia_enterocolitica_FORC_002__.RAST.CDS.4078, Yersinia_enterocolitica_FORC_002__.RAST.CDS.454, Yersinia_enterocolitica_FORC_002__.RAST.CDS.1422, Yersinia_enterocolitica_FORC_002__.RAST.CDS.1258, Yersinia_enterocolitica_FORC_002__.RAST.CDS.4188, Yersinia_enterocolitica_FORC_002__.RAST.CDS.1265, Yersinia_enterocolitica_FORC_002__.RAST.CDS.1266, Yersinia_enterocolitica_FORC_002__.RAST.CDS.1264